EMBL GEMs Holdemanella biformis DSM 3989: Reactions with no subsystem
Organism: Holdemanella biformis DSM 3989
11 reactions and 11 genes.

reaction | equation | compartment | EC | gene rule | PMID
Alcohol dehydrogenase (propanol) | NAD+ + 1-Propanol ⇌ H+ + NADH + Propanal | cytosol | 1.1.1.202 | EUBIFOR_RS11575 | -
Cysteine transaminase irreversible | L-Glutamate + Mercaptopyruvate → 2-Oxoglutarate + L-Cysteine | cytosol | 2.6.1.3 | EUBIFOR_RS11620 | -
Biomass reaction | 0.000215957 10-Formyltetrahydrofolate + 0.497466 L-Alanine + 0.000215957 S-Adenosyl-L-methionine + 0.286451 L-Arginine + 0.233442 L-Asparagine + 0.233442 L-Aspartate + 52.4155 ATP + 0.00504062 Calcium + 0.00504062 Chloride + 0.000557809 CoA + 9.68419e-05 Co2+ + 0.129292 CTP + 0.000686609 Cu2+ + 0.0886878 L-Cysteine + 0.0253397 DATP + 0.0261638 DCTP + 0.0261638 DGTP + 0.0253397 DTTP + 0.000215957 FAD + 0.00650293 Fe2+ + 0.00756142 Fe3+ + 0.254849 L-Glutamine + 0.254849 L-Glutamate + 0.59329 Glycine + 0.208303 GTP + 47.0666 H2O + 0.0917461 L-Histidine + 0.281354 L-Isoleucine + 0.189029 Potassium + 0.436303 L-Leucine + 0.332324 L-Lysine + 0.148832 L-Methionine + 0.00840103 Magnesium + 0.000215957 5,10-Methylenetetrahydrofolate + 0.000669178 Mn2+ + 9.68419e-05 Menaquinol 8 + 0.00177318 NAD+ + 0.000432883 NADP+ + 0.179414 L-Phenylalanine + 0.214074 L-Proline + 0.000215957 Pyridoxal 5'-phosphate + 0.000215957 Riboflavin + 0.208977 L-Serine + 0.004201 Sulfate + 0.000215957 5,6,7,8-Tetrahydrofolate + 0.000215957 Thiamine diphosphate + 0.245675 L-Threonine + 0.0550478 L-Tryptophan + 0.133541 L-Tyrosine + 0.0968419 Undecaprenyl-diphospho-N-acetylmuramoyl-(N-acetylglucosamine)-L-ala-D-glu-meso-2,6-diaminopimeloyl-D-ala-D-ala + 0.139553 UTP + 0.409798 L-Valine + 0.000330231 Zinc → 52.2462 ADP + 52.2462 H+ + 52.242 Phosphate + 0.749462 Diphosphate | cytosol | - | - | -
3 hydroxyacyl CoA dehydratase  3 hydroxydodecanoyl CoA | (S)-3-Hydroxydodecanoyl-CoA ⇌ H2O + Trans Dodec 2 enoyl CoA | cytosol | - | EUBIFOR_RS05670 | -
3 hydroxyacyl CoA dehydrogenase  acetoacetyl CoA | Acetoacetyl-CoA + H+ + NADH ⇌ NAD+ + S 3 Hydroxybutyryl CoA | cytosol | - | EUBIFOR_RS05665 | -
3 hydroxyacyl CoA dehydratase  3 hydroxybutanoyl CoA | S 3 Hydroxybutyryl CoA ⇌ Crotonoyl-CoA + H2O | cytosol | - | EUBIFOR_RS05670 | -
IMP cyclohydrolase | 5-Formamido-1-(5-phospho-D-ribosyl)imidazole-4-carboxamide → H2O + IMP | cytosol | 3.5.4.10 | purH | -
NADH oxidase | H+ + NADH + O2 → Hydrogen peroxide + NAD+ | cytosol | 1.6.3.3 | EUBIFOR_RS07240 and EUBIFOR_RS07235 | -
Phosphoglycerate mutase | 3-Phospho-D-glycerate ⇌ D-Glycerate 2-phosphate | cytosol | 5.4.2.12 | WP_003863899.1 or gpmI | -
Ferredoxin : nadp reductase | H+ + NADH + 2 NADP+ + Ferredoxin (reduced form 4:2) → NAD+ + 2 NADPH + Ferredoxin (oxidized form 4:2) | cytosol | - | EUBIFOR_RS07065 | -
Pyruvate synthase | CoA + Pyruvate + Ferredoxin (oxidized form 4:2) ⇌ Acetyl-CoA + CO2 + H+ + Ferredoxin (reduced form 4:2) | cytosol | - | nifJ | -